. (ModelSEED/MicrobiomeNotebooks): Lysine degradation
Organism: Hoylesella buccalis ATCC 35310
4 reactions and 2 genes.
The model file names no subsystems; reactions are grouped by the subsystem or pathway that their identifiers have in BiGG, VMH, KEGG or MetaCyc, so a group may be only a fragment of its pathway.

1. L-lysine carboxy-lyase (cadaverine-forming) (rxn00322_c0), EC 4.1.1.18
   L-Lysine + H+ → CO2 + Cadaverine  (cytosol)
   Genes: NPJBCH_12575

2. N6-(L-1,3-Dicarboxypropyl)-L-lysine:NAD+ oxidoreductase (rxn01662_c0), EC 1.5.1.9
   H2O + NAD + Saccharopine ⇌ NADH + L-Glutamate + H+ + 2-Aminoadipate 6-semialdehyde  (cytosol)
   Genes: NPJBCH_08970

3. L-2-Aminoadipate-6-semialdehyde:NAD+ 6-oxidoreductase (rxn02226_c0), EC 1.2.1.31
   H2O + NAD + 2-Aminoadipate 6-semialdehyde → NADH + 2 H+ + L-2-Aminoadipate  (cytosol)

4. 6-Amino-2-oxohexanoate cyclation (rxn02916_c0)
   2-Oxo-6-aminocaproate → H2O + H+ + delta1-Piperideine-2-carboxylate  (cytosol)